Exchange and demand reactions in an organism or community that the file does not name
Subsystem of 2016_01_18_meoh_models (marichards/methanococcus), a genome-scale metabolic model of an organism or community that the file does not name. It holds 1 reaction.

Boundary reactions, no compartment, both ways: dG.